One subsystem of Core_model_1_0_0_alpha (Subasree514/Flux_Simulations), a genome-scale metabolic model of an organism or community that the file does not name: 4 reactions.

1. 2.7.7.15-RXN_m
   CTP + H+ + PHOSPHORYL-CHOLINE <-> CDP-CHOLINE + PPi  (mitochondrion)

2. RXN-5781:Diacylglycerol cholinephosphotransferase, EC 2.7.8.2
   1,2-Diacyl-sn-glycerol [endoplasmic reticulum] + CDP-CHOLINE [mitochondrion] -> H+ [mitochondrion] + CMP [mitochondrion] + PHOSPHATIDYL-CHOLINE [endoplasmic reticulum]

3. RXN-5642:NIL, EC 2.1.1.103
   S-ADENOSYLMETHIONINE + N-methylethanolamine phosphate -> N-dimethylethanolamine phosphate + ADENOSYL-HOMO-CYS + H+  (cytoplasm)

4. RXN-5643:NIL, EC 2.1.1.103
   N-dimethylethanolamine phosphate + S-ADENOSYLMETHIONINE -> PHOSPHORYL-CHOLINE + ADENOSYL-HOMO-CYS + H+  (cytoplasm)

Subsystem: phosphatidylcholine biosynthesis II